Benzoate degradation in Levilactobacillus brevis ATCC 367
Subsystem of Lactobacillus brevis ATCC 367 (Tjmoutinho/Lactobacillus), a genome-scale metabolic model of Levilactobacillus brevis ATCC 367. It holds 4 reactions and 4 genes.
The model file names no subsystems; reactions are grouped by the subsystem or pathway that their identifiers have in BiGG, VMH, KEGG or MetaCyc, so a group may be only a fragment of its pathway.

1. (S)-3-Hydroxybutanoyl-CoA:NADP+ oxidoreductase, EC 1.1.1.157
   NADP + (S)-3-Hydroxybutyryl-CoA <-> NADPH + H+ + Acetoacetyl-CoA  (cytosol)
   Genes: 387344_._15_._peg_._575 or 387344_._15_._peg_._575

2. 4-Carboxymuconolactone carboxy-lyase, EC 4.1.1.44
   H+ + 4-Carboxymuconolactone -> CO2 + 3-oxoadipate-enol-lactone  (cytosol)
   Genes: 387344_._15_._peg_._1872 or 387344_._15_._peg_._1873

3. 4-oxalocrotonate tautomerase, EC 5.3.2.-, 5.3.2.6
   2-Hydroxymuconate -> 4-Oxalocrotonate  (cytosol)
   Genes: 387344_._15_._peg_._873

4. 4-hydroxybenzoate,NADH:oxygen oxidoreductase (1-hydroxylating, decarboxylating), EC 1.14.13.64
   H2O + NAD + CO2 + Quinol -> NADH + O2 + 2 H+ + 4-Hydroxybenzoate  (cytosol)

Genes: 387344_._15_._peg_._575, 387344_._15_._peg_._1872, 387344_._15_._peg_._1873, 387344_._15_._peg_._873